Cardiolipin Biosynthesis CL(10:0/10:0/i-20:0/21:0) (SMP0175842, PW177534)

Organism: Homo sapiens
Category: Metabolic

Description:
Cardiolipin (CL) is an important component of the inner mitochondrial membrane where it constitutes about 20% of the total lipid composition. It is essential for the optimal function of numerous enzymes that are involved in mitochondrial energy metabolism (Wikipedia). Cardiolipin biosynthesis occurs mainly in the mitochondria, but there also exists an alternative synthesis route for CDP-diacylglycerol that takes place in the endoplasmic reticulum. This second route may supplement this pathway. All membrane-localized enzymes are coloured dark green in the image. First, dihydroxyacetone phosphate (or glycerone phosphate) from glycolysis is used by the cytosolic enzyme glycerol-3-phosphate dehydrogenase [NAD(+)] to synthesize sn-glycerol 3-phosphate. Second, the mitochondrial outer membrane enzyme glycerol-3-phosphate acyltransferase esterifies an acyl-group to the sn-1 position of sn-glycerol 3-phosphate to form 1-acyl-sn-glycerol 3-phosphate (lysophosphatidic acid or LPA). Third, the enzyme 1-acyl-sn-glycerol-3-phosphate acyltransferase converts LPA into phosphatidic acid (PA or 1,2-diacyl-sn-glycerol 3-phosphate) by esterifying an acyl-group to the sn-2 position of the glycerol backbone. PA is then transferred to the inner mitochondrial membrane to continue cardiolipin synthesis. Fourth, magnesium-dependent phosphatidate cytidylyltransferase catalyzes the conversion of PA into CDP-diacylglycerol. Fifth, CDP-diacylglycerol--glycerol-3-phosphate 3-phosphatidyltransferase synthesizes phosphatidylglycerophosphate (PGP). Sixth, phosphatidylglycerophosphatase and protein-tyrosine phosphatase dephosphorylates PGP to form phosphatidylglycerol (PG). Last, cardiolipin synthase catalyzes the synthesis of cardiolipin by transferring a phosphatidyl group from a second CDP-diacylglycerol to PG. It requires a divalent metal cation cofactor.

References:
PMID 16678169, PMID 21173190, PMID 22409430, PMID 18238778, PMID 24549054, PMID 7772607, PMID 14702039, PMID 17974005